# Phenylalanine, tyrosine and tryptophan biosynthesis - Pseudarthrobacter sp. Fe7
KEGG pathway psfe00400
Organism: Pseudarthrobacter sp. Fe7 (Prokaryotes > Bacteria > Actinomycetota > Pseudarthrobacter)
Derived from the reference map by orthology, which does not show that the pathway is active here.
Only part of this genome's gene assignments is listed here.
Class: Metabolism > Amino acid metabolism

Reactions:
3-Dehydroquinate <=> 3-Dehydroshikimate. 3-Dehydroquinate <=> 3-Dehydroshikimate + H2O (R03084, EC 4.2.1.10). Catalysed by 3-dehydroquinate dehydratase II: aroQ (NG819_06655).
Shikimate 3-phosphate <=> 5-O-(1-Carboxyvinyl)-3-phosphoshikimate. Phosphoenolpyruvate + Shikimate 3-phosphate <=> Orthophosphate + 5-O-(1-Carboxyvinyl)-3-phosphoshikimate (R03460, EC 2.5.1.19). Catalysed by 3-phosphoshikimate 1-carboxyvinyltransferase: aroA (NG819_11080).
5-O-(1-Carboxyvinyl)-3-phosphoshikimate => Chorismate. 5-O-(1-Carboxyvinyl)-3-phosphoshikimate <=> Chorismate + Orthophosphate (R01714, EC 4.2.3.5). Catalysed by chorismate synthase: aroC (NG819_13015).
N-(5-Phospho-D-ribosyl)anthranilate <=> 1-(2-Carboxyphenylamino)-1-deoxy-D-ribulose 5-phosphate (R03509, EC 5.3.1.24). Catalysed by phosphoribosylanthranilate isomerase: NG819_05430.
1-(2-Carboxyphenylamino)-1-deoxy-D-ribulose 5-phosphate <=> Indoleglycerol phosphate. 1-(2-Carboxyphenylamino)-1-deoxy-D-ribulose 5-phosphate <=> Indoleglycerol phosphate + CO2 + H2O (R03508, EC 4.1.1.48). Catalysed by indole-3-glycerol phosphate synthase: trpC (NG819_16385).
Indoleglycerol phosphate <=> L-Tryptophan. L-Serine + Indoleglycerol phosphate <=> L-Tryptophan + D-Glyceraldehyde 3-phosphate + H2O (R02722, EC 4.2.1.20). Catalysed by tryptophan synthase alpha chain: trpA (NG819_16375).
Indoleglycerol phosphate <=> Indole. Indoleglycerol phosphate <=> Indole + D-Glyceraldehyde 3-phosphate (R02340, EC 4.2.1.20). Catalysed by tryptophan synthase alpha chain: trpA.
Indole => L-Tryptophan. L-Serine + Indole <=> L-Tryptophan + H2O (R00674, EC 4.2.1.20). Catalysed by tryptophan synthase alpha chain: trpA.

Modules complete in this genome:
Shikimate pathway, phosphoenolpyruvate + erythrose-4P => chorismate (M00022)
